One subsystem of 1382927.3 (emmamglass/Bacterial_Pathogens_GENRE_Database), a genome-scale metabolic model of Helicobacter pylori oki898: 11 reactions and 7 genes.
The model file names no subsystems; reactions are grouped by the subsystem or pathway that their identifiers have in BiGG, VMH, KEGG or MetaCyc, so a group may be only a fragment of its pathway.
The model names genes by KEGG entries, such as hpyb:HPOKI102_02730. These are probably homologs, not this organism's own genes.

reaction | equation | compartment | EC | gene rule | PMID
ATP:pantothenate 4'-phosphotransferase | Pantetheine + ATP <-> Phosphopantetheine + ADP + H+ | cytosol | 2.7.1.33, 2.7.1.34 | hpyb:HPOKI102_02730 | -
Pantetheine-Phosphate Adenylyltransferase | Phosphopantetheine + ATP -> PPi + Dephospho-CoA | cytosol | 2.7.7.3 | hpyc:HPOKI112_07475 | -
Dephospho-Coa Kinase | Dephospho-CoA + ATP -> ADP + CoA + H+ | cytosol | 2.7.1.24 | hpyc:HPOKI112_02865 | -
ATP:pantothenate 4'-phosphotransferase | PAN + ATP <-> 4-phosphopantothenate + ADP + H+ | cytosol | 2.7.1.33 | hpyb:HPOKI102_02730 | -
(R)-4'-Phosphopantothenate:L-Cysteine Ligase | 4-phosphopantothenate + CTP + L-Cysteine -> PPi + CMP + 2 H+ + (R)-4'-Phosphopantothenoyl-L-cysteine | cytosol | 6.3.2.5 | hpyo:HPOK113_0854 | -
ATP:pantothenate 4'-phosphotransferase | N-Pantothenoylcysteine + ATP <-> (R)-4'-Phosphopantothenoyl-L-cysteine + ADP + H+ | cytosol | 2.7.1.33 | hpyb:HPOKI102_02730 | -
N-[(R)-4'-Phosphopantothenoyl]-L-cysteine carboxy-lyase | (R)-4'-Phosphopantothenoyl-L-cysteine + H+ -> CO2 + Phosphopantetheine | cytosol | 4.1.1.36 | hpyo:HPOK113_0854 | -
3-CH3-2-OXOBUTANOATE-OH-CH3-XFER-RXN | H2O + 3-Methyl-2-oxobutanoate + 5-10-Methylenetetrahydrofolate <-> 2-Dehydropantoate + Tetrahydrofolate | cytosol | 2.1.2.11 | hpyb:HPOKI102_02250 | -
(R)-Pantoate:NADP+ 2-oxidoreductase | NADP + Pantoate <-> NADPH + H+ + 2-Dehydropantoate | cytosol | 1.1.1.169 | - | -
2,3-Dihydroxy-3-Methylbutanoate:Nadp+ Oxidoreductase (Isomerizing) | ALCTT + NADPH + H+ <-> 2,3-Dihydroxy-isovalerate + NADP | cytosol | 1.1.1.86 | hpyk:HPAKL86_03515 | -
CoA:apo-[acyl-carrier-protein] pantetheinephosphotransferase | apo-ACP + CoA <-> Adenosine 3-5-bisphosphate + ACP | cytosol | 2.7.8.-, 2.7.8.7 | hpyb:HPOKI102_03005 | -

Subsystem: Pantothenate and CoA biosynthesis